One subsystem of Solarfood_original (AzizBenA/iABA974_SoF1_GEM), a genome-scale metabolic model of an organism or community that the file does not name: 5 reactions and 3 genes.
The model file names no subsystems; reactions are grouped by the subsystem or pathway that their identifiers have in BiGG, VMH, KEGG or MetaCyc, so a group may be only a fragment of its pathway.

- AMP + Inorganic triphosphate <-> ADP + Diphosphate in the cytosol. Adenylate kinase (Inorganic triphosphate) (EC 2.7.4.3), encoded by AAFOLC_13950.
- ATP + Ammonium + UTP -> ADP + CTP + 2 H+ + Phosphate in the cytosol. CTP synthase  NH3 (EC 6.3.4.2), encoded by AAFOLC_15605.
- ATP + Deoxyguanosine -> ADP + DGMP + H+ in the cytosol. ATP deoxyguanosine 5'-phosphotransferase, no gene assigned.
- 5-Methylcytosine + H2O + H+ -> Ammonium + Thymine in the cytosol. 5-Methylcytosine aminohydrolase (EC 3.5.4.1), encoded by AAFOLC_11035.
- Guanosine + Phosphate -> Guanine + Alpha-D-Ribose 1-phosphate in the cytosol. Purine-nucleoside phosphorylase (Guanosine), no gene assigned.

Genes: AAFOLC_13950, AAFOLC_15605, AAFOLC_11035

Subsystem: Nucleotide Metabolism